AGORA2 Enterococcus faecalis TX0043: Urea cycle
Organism: Enterococcus faecalis TX0043
6 reactions and 7 genes.

- L-Glutamate 5-semialdehyde → 1-Pyrroline-5-carboxylate + Water + proton in the cytosol. L-Glutamate 5-Semialdehyde Dehydratase (Spontaneous), no gene assigned.
- L-arginine + Glycine ⇌ guanidinoacetic acid + Ornithine in the cytosol. Glycine Amidinotransferase, Cytosolic (EC 2.1.4.1), encoded by HMPREF9503_RS14945.
- Carbamoyl phosphate + Ornithine ⇌ L-citrulline + proton + hydrogenphosphate in the cytosol. ornithine carbamoyltransferase (EC 2.1.3.3), encoded by 749500.3.1038_21.peg or 749500.3.1865_21.peg.
- L-citrulline + Water + 2 proton → Carbon dioxide + Ammonium + Ornithine in the cytosol. L Citrulline N5 carbamoyldihydrolase, encoded by HMPREF9503_RS06300 or WP_002355428.1.
- proton + Ornithine → Carbon dioxide + Putrescine in the cytosol. Ornithine Decarboxylase (EC 4.1.1.17), encoded by HMPREF9503_RS10940 or WP_002357666.1.
- S-Adenosylmethioninamine + Putrescine → 5-Methylthioadenosine + proton + Spermidine in the cytosol. Spermidine Synthase (EC 2.5.1.16), no gene assigned.

Genes: HMPREF9503_RS06300, WP_002355428.1, HMPREF9503_RS14945, 749500.3.1038_21.peg, 749500.3.1865_21.peg, HMPREF9503_RS10940, WP_002357666.1